Pathway: Degradation of aromatic compounds - Lacticaseibacillus paracasei BD-II
KEGG pathway lcs01220
Organism: Lacticaseibacillus paracasei BD-II (Prokaryotes > Bacteria > Bacilli > Lacticaseibacillus)
Projected from a reference pathway through KEGG orthologs, so not all of it need apply to this organism.
Class: Pathway map

Microorganisms are known to be capable of degrading diverse chemical substances including man-made chemicals in the environment that are mostly aromatic compounds. This diagram illustrates combination patterns of reaction modules for biodegradation of aromatic compounds, consisting of three main types of ring dihydroxylation modules, followed by meta- or ortho-cleavage modules, together with an optional preprocessing module for converting methyl group to carboxyl group on the aromatic ring.

Reactions:
  Catechol => 2-Hydroxymuconate semialdehyde. Catechol + Oxygen <=> 2-Hydroxymuconate semialdehyde (R00816, EC 1.13.11.2). Catalysed by catechol 2,3-dioxygenase: LCBD_1350.
  2-Hydroxymuconate <=> gamma-Oxalocrotonate (R03966, EC 5.3.2.6). Catalysed by 4-oxalocrotonate tautomerase: LCBD_1703.
  Acetaldehyde => Acetyl-CoA. Acetaldehyde + CoA + NAD+ <=> Acetyl-CoA + NADH + H+ (R00228, EC 1.2.1.10). Catalysed by acetaldehyde dehydrogenase / alcohol dehydrogenase: LCBD_0851.
  4-Methylcatechol => 2-Hydroxy-5-methyl-cis,cis-muconic semialdehyde. 4-Methylcatechol + Oxygen <=> 2-Hydroxy-5-methyl-cis,cis-muconic semialdehyde (R05295, EC 1.13.11.2). Catalysed by catechol 2,3-dioxygenase: LCBD_1350.
  2-Hydroxy-5-methyl-cis,cis-muconate <=> 2-Oxo-5-methyl-cis-muconate (R05389, EC 5.3.2.6). Catalysed by 4-oxalocrotonate tautomerase: LCBD_1703.
  2-Oxo-2,3-dihydrofuran-5-acetate => 3-Oxoadipate. 2-Oxo-2,3-dihydrofuran-5-acetate + H2O <=> 3-Oxoadipate (R02991, EC 3.1.1.24). Catalysed by 3-oxoadipate enol-lactonase: LCBD_0356.
  2-Carboxy-2,5-dihydro-5-oxofuran-2-acetate => 2-Oxo-2,3-dihydrofuran-5-acetate. 2-Carboxy-2,5-dihydro-5-oxofuran-2-acetate <=> 2-Oxo-2,3-dihydrofuran-5-acetate + CO2 (R03470, EC 4.1.1.44). Catalysed by 4-carboxymuconolactone decarboxylase: catD (LCBD_1412).
  2,3-Dihydroxytoluene => 2-Hydroxy-6-keto-2,4-heptadienoate. 2,3-Dihydroxytoluene + Oxygen <=> 2-Hydroxy-6-keto-2,4-heptadienoate (R04089, EC 1.13.11.2). Catalysed by catechol 2,3-dioxygenase: LCBD_1350.
  3-Vinylcatechol => 2-Hydroxy-6-oxoocta-2,4,7-trienoate. 3-Vinylcatechol + Oxygen <=> 2-Hydroxy-6-oxoocta-2,4,7-trienoate (R05404, EC 1.13.11.2). Catalysed by catechol 2,3-dioxygenase: LCBD_1350.
  1-Hydroxymethylnaphthalene => 1-Naphthaldehyde. 1-Hydroxymethylnaphthalene + NAD+ <=> 1-Naphthaldehyde + NADH + H+ (R06917, EC 1.1.1.1). Catalysed by acetaldehyde dehydrogenase / alcohol dehydrogenase: LCBD_0851.
  (2-Naphthyl)methanol => 2-Naphthaldehyde. (2-Naphthyl)methanol + NAD+ <=> 2-Naphthaldehyde + NADH + H+ (R06927, EC 1.1.1.1). Catalysed by acetaldehyde dehydrogenase / alcohol dehydrogenase: LCBD_0851.
